Organism: Saccharomyces cerevisiae
Category: Metabolite Pathway / Metabolic

Reactions and transport:
1. Hydrogen Ion + Glycerone phosphate + NADPH => NADP + Glycerol 3-phosphate
2. (2E)-Hexadecenoyl-CoA + Glycerol 3-phosphate => Coenzyme A + 1-palmitoylglycerol 3-phosphate; enzyme: Glycerol-3-phosphate O-acyltransferase (GPT2, SCT1)
3. Palmityl-CoA + 1-palmitoylglycerol 3-phosphate => Coenzyme A + PA(12:0/15:0); enzyme: oleoyl-CoA: lysophosphatidate acyltransferase (LOA1, ALE1, TGL4, SLC1, TGL5)
4. Transport: PA(12:0/15:0) [Mitochondrial Outer Membrane] => PA(12:0/15:0) [Inner Membrane]; transporter: Ups1/Mdm35p heterodimer (UPS1, MDM35)
5. Transport: PA(12:0/15:0) [Endoplasmic Reticulum] => PA(12:0/15:0) [Mitochondrial Outer Membrane]; transporter: ERMES COMPLEX (MMM1, MDM12, MDM10, MDM34)
6. Cytidine triphosphate + Hydrogen Ion + PA(12:0/15:0) => CDP-DG(12:0/15:0) + Pyrophosphate; enzyme: Phosphatidate cytidylyltransferase (CDS1, TAM41); EC 2.7.7.41
7. CDP-DG(12:0/15:0) + Glycerol 3-phosphate => Cytidine monophosphate + PGP(16:0/16:0) + Hydrogen Ion; enzyme: CDP-diacylglycerol--glycerol-3-phosphate 3-phosphatidyltransferase (PGS1); EC 2.7.8.5
8. Water + PGP(16:0/16:0) => PG(16:0/16:0) + Phosphate; enzyme: Phosphatidylglycerophosphatase GEP4, mitochondrial (GEP4); EC 3.1.3.27
9. PG(16:0/16:0) + CDP-DG(18:1(11Z)/27:0) => Cytidine monophosphate + CL(12:0/15:0/18:1(11Z)/27:0) + Hydrogen Ion; enzyme: Cardiolipin synthase (CMP-forming) (CRD1); EC 2.7.8.41
10. CL(12:0/15:0/18:1(11Z)/27:0) => CL(12:0/15:0/18:1(11Z)/27:0) (the change is not specified)
11. CL(12:0/15:0/18:1(11Z)/27:0) => 1-MLCL(0:0/16:0/16:0/16:0); enzyme: lipase Cldp1 (CENPK1137D_3078)
12. 1-MLCL(0:0/16:0/16:0/16:0) => 2-MLCL(16:0/16:0/16:0/0:0)
13. 2-MLCL(16:0/16:0/16:0/0:0) => 2-MLCL(16:0/16:0/16:0/0:0) (the change is not specified)
14. 2-MLCL(16:0/16:0/16:0/0:0) => CL(12:0/15:0/18:1(11Z)/27:0); enzyme: transacylase Taz1p (CENPK1137D_1833)

Proteins:
Glycerol-3-phosphate O-acyltransferase 2 (GPT2, P36148); Glycerol-3-phosphate O-acyltransferase 1 (SCT1, P32784); acyl-CoA:lyso-phospholipid acyltransferase (ALE1, Q08548); Probable 1-acyl-sn-glycerol-3-phosphate acyltransferase (SLC1, P33333); Lipase 4 (TGL4, P36165); Lysophosphatidic acid:oleoyl-CoA acyltransferase 1 (LOA1, Q06508); Lipase 5 (TGL5, Q12043); CDP-diacylglycerol--glycerol-3-phosphate 3-phosphatidyltransferase (PGS1, P25578); Phosphatidate cytidylyltransferase, mitochondrial (TAM41, P53230); Phosphatidylglycerophosphatase GEP4, mitochondrial (GEP4, P38812); Protein UPS1, mitochondrial (UPS1, Q05776); Mitochondrial distribution and morphology protein 34 (MDM34, P53083); Phosphatidate cytidylyltransferase (CDS1, P38221); Mitochondrial distribution and morphology protein 35 (MDM35, O60200); Maintenance of mitochondrial morphology protein 1 (MMM1, P41800); Mitochondrial distribution and morphology protein 10 (MDM10, P18409); Mitochondrial distribution and morphology protein 12 (MDM12, Q92328); Cardiolipin synthase (CMP-forming) (CRD1, Q07560); lipase Cldp1 (CENPK1137D_3078, N1P9W4); transacylase Taz1p (CENPK1137D_1833, N1NWI7)

Metabolites:
(2E)-Hexadecenoyl-CoA; 1-MLCL(0:0/16:0/16:0/16:0); 1-palmitoylglycerol 3-phosphate; 2-MLCL(16:0/16:0/16:0/0:0); CDP-DG(12:0/15:0); CDP-DG(18:1(11Z)/27:0); CL(12:0/15:0/18:1(11Z)/27:0); Coenzyme A; Cytidine monophosphate; Cytidine triphosphate; Glycerol 3-phosphate; Glycerone phosphate; Hydrogen Ion; NADP; NADPH; PA(12:0/15:0); PG(16:0/16:0); PGP(16:0/16:0); Palmityl-CoA; Phosphate; Pyrophosphate; Water

Description:
The biosynthesis of cardiolipin (CL) begins in the endoplasmic reticulum. Glycerone phosphate interacts with an NADPH resulting in the release of NADP and glycerol 3-phosphate. Glycerol 3-phosphate reacts with glycerol-3-phosphate O-acyltransferase resulting in the release of 1-acyl-sn-glycerol 3-phosphate (lysophosphatidic acid or LysoPA). The resulting compound reacts with an acyl-CoA via lysophosphatidate acyltransferase, resulting in the release of a phosphatidic acid (PA or 1,2-diacyl-sn-glycerol 3-phosphate). Phosphatidic acid is transported to the mitochondrial outer membrane. Once in, it gets transported into the mitochondrial inner membrane. The phosphatidic acid reacts with cytidine triphosphate through a phosphatidate cytidyltransferase resulting in the release of a CDP-diacylglycerol (CDP-DG). The resulting compound reacts with a glycerol 3-phosphate through a CDP-diacylglycerol-glycerol-3-phosphate 3-phosphatidyltransferase resulting in the release of cytidine monophosphate and phosphatidylglycerophosphate (PGP). PGP reacts with phosphatidylglycerophosphatase GEP4 resulting in the release of phosphatidylglycerol (PG). PG reacts with a CDP-DG through a cardiolipin synthase resulting in the release of CL and cytidine monophosphate. Cardiolipin remodelling begins with the removal of an acyl chain to form 1-monolysocardiolipin (1-MLCL) via the lipase Cld1p. This is followed by the enzyme Taz1p transferring an acyl chain from a phospholipid (e.g. phosphatidylcholine) to reform cardiolipin.

References:
PMID 8196651, PMID 7961476, PMID 15210723, PMID 7476212, PMID 8789261, PMID 9169874, PMID 11544256, PMID 8196765, PMID 24374639, PMID 7608137, PMID 1332308, PMID 8972579, PMID 8203164

Pathway: Cardiolipin Biosynthesis CL(12:0/15:0/18:1(11Z)/27:0) (SMP0006102, PW006900)